Cardiolipin Biosynthesis CL(14:1(9Z)/16:1(11Z)/16:1(11Z)/22:1(11Z)) (SMP0010246, PW011104)

Organism: Saccharomyces cerevisiae
Category: Metabolite Pathway / Metabolic

Summary
The biosynthesis of cardiolipin (CL) begins in the endoplasmic reticulum. Glycerone phosphate interacts with an NADPH resulting in the release of NADP and glycerol 3-phosphate. Glycerol 3-phosphate reacts with glycerol-3-phosphate O-acyltransferase resulting in the release of 1-acyl-sn-glycerol 3-phosphate (lysophosphatidic acid or LysoPA). The resulting compound reacts with an acyl-CoA via lysophosphatidate acyltransferase, resulting in the release of a phosphatidic acid (PA or 1,2-diacyl-sn-glycerol 3-phosphate). Phosphatidic acid is transported to the mitochondrial outer membrane. Once in, it gets transported into the mitochondrial inner membrane. The phosphatidic acid reacts with cytidine triphosphate through a phosphatidate cytidyltransferase resulting in the release of a CDP-diacylglycerol (CDP-DG). The resulting compound reacts with a glycerol 3-phosphate through a CDP-diacylglycerol-glycerol-3-phosphate 3-phosphatidyltransferase resulting in the release of cytidine monophosphate and phosphatidylglycerophosphate (PGP). PGP reacts with phosphatidylglycerophosphatase GEP4 resulting in the release of phosphatidylglycerol (PG). PG reacts with a CDP-DG through a cardiolipin synthase resulting in the release of CL and cytidine monophosphate. Cardiolipin remodelling begins with the removal of an acyl chain to form 1-monolysocardiolipin (1-MLCL) via the lipase Cld1p. This is followed by the enzyme Taz1p transferring an acyl chain from a phospholipid (e.g. phosphatidylcholine) to reform cardiolipin.

Reactions
1. Hydrogen Ion + Glycerone phosphate + NADPH => NADP + Glycerol 3-phosphate
2. (2E)-Hexadecenoyl-CoA + Glycerol 3-phosphate => Coenzyme A + 1-palmitoylglycerol 3-phosphate; catalyst: Glycerol-3-phosphate O-acyltransferase (GPT2, SCT1)
3. Palmityl-CoA + 1-palmitoylglycerol 3-phosphate => Coenzyme A + PA(14:1(9Z)/16:1(11Z)); catalyst: oleoyl-CoA: lysophosphatidate acyltransferase (LOA1, ALE1, TGL4, SLC1, TGL5)
4. Transport: PA(14:1(9Z)/16:1(11Z)) [Mitochondrial Outer Membrane] => PA(14:1(9Z)/16:1(11Z)) [Inner Membrane]; transporter: Ups1/Mdm35p heterodimer (UPS1, MDM35)
5. Transport: PA(14:1(9Z)/16:1(11Z)) [Endoplasmic Reticulum] => PA(14:1(9Z)/16:1(11Z)) [Mitochondrial Outer Membrane]; transporter: ERMES COMPLEX (MMM1, MDM12, MDM10, MDM34)
6. Cytidine triphosphate + Hydrogen Ion + PA(14:1(9Z)/16:1(11Z)) => Pyrophosphate + CDP-DG(14:1(9Z)/16:1(11Z)); catalyst: Phosphatidate cytidylyltransferase (CDS1, TAM41); EC 2.7.7.41
7. CDP-DG(14:1(9Z)/16:1(11Z)) + Glycerol 3-phosphate => Cytidine monophosphate + Hydrogen Ion + PGP(14:1(9Z)/16:1(11Z)); catalyst: CDP-diacylglycerol--glycerol-3-phosphate 3-phosphatidyltransferase (PGS1); EC 2.7.8.5
8. Water + PGP(14:1(9Z)/16:1(11Z)) => PG(14:1(9Z)/16:1(11Z)) + Phosphate; catalyst: Phosphatidylglycerophosphatase GEP4, mitochondrial (GEP4); EC 3.1.3.27
9. PG(14:1(9Z)/16:1(11Z)) + CDP-DG(16:0/16:0) => Cytidine monophosphate + Hydrogen Ion + CL(14:1(9Z)/16:1(11Z)/16:1(11Z)/22:1(11Z)); catalyst: Cardiolipin synthase (CMP-forming) (CRD1); EC 2.7.8.41
10. CL(14:1(9Z)/16:1(11Z)/16:1(11Z)/22:1(11Z)) => CL(14:1(9Z)/16:1(11Z)/16:1(11Z)/22:1(11Z)) (the change is not specified)
11. CL(14:1(9Z)/16:1(11Z)/16:1(11Z)/22:1(11Z)) => 1-MLCL(0:0/16:0/16:0/16:0); catalyst: lipase Cldp1 (CENPK1137D_3078)
12. 1-MLCL(0:0/16:0/16:0/16:0) => 2-MLCL(16:0/16:0/16:0/0:0)
13. 2-MLCL(16:0/16:0/16:0/0:0) => 2-MLCL(16:0/16:0/16:0/0:0) (the change is not specified)
14. 2-MLCL(16:0/16:0/16:0/0:0) => CL(14:1(9Z)/16:1(11Z)/16:1(11Z)/22:1(11Z)); catalyst: transacylase Taz1p (CENPK1137D_1833)

Proteins
Glycerol-3-phosphate O-acyltransferase 2 (GPT2, P36148); Glycerol-3-phosphate O-acyltransferase 1 (SCT1, P32784); acyl-CoA:lyso-phospholipid acyltransferase (ALE1, Q08548); Probable 1-acyl-sn-glycerol-3-phosphate acyltransferase (SLC1, P33333); Lipase 4 (TGL4, P36165); Lysophosphatidic acid:oleoyl-CoA acyltransferase 1 (LOA1, Q06508); Lipase 5 (TGL5, Q12043); CDP-diacylglycerol--glycerol-3-phosphate 3-phosphatidyltransferase (PGS1, P25578); Phosphatidate cytidylyltransferase, mitochondrial (TAM41, P53230); Phosphatidylglycerophosphatase GEP4, mitochondrial (GEP4, P38812); Protein UPS1, mitochondrial (UPS1, Q05776); Mitochondrial distribution and morphology protein 34 (MDM34, P53083); Phosphatidate cytidylyltransferase (CDS1, P38221); Mitochondrial distribution and morphology protein 35 (MDM35, O60200); Maintenance of mitochondrial morphology protein 1 (MMM1, P41800); Mitochondrial distribution and morphology protein 10 (MDM10, P18409); Mitochondrial distribution and morphology protein 12 (MDM12, Q92328); Cardiolipin synthase (CMP-forming) (CRD1, Q07560); lipase Cldp1 (CENPK1137D_3078, N1P9W4); transacylase Taz1p (CENPK1137D_1833, N1NWI7)

Metabolites
(2E)-Hexadecenoyl-CoA; 1-MLCL(0:0/16:0/16:0/16:0); 1-palmitoylglycerol 3-phosphate; 2-MLCL(16:0/16:0/16:0/0:0); CDP-DG(14:1(9Z)/16:1(11Z)); CDP-DG(16:0/16:0); CL(14:1(9Z)/16:1(11Z)/16:1(11Z)/22:1(11Z)); Coenzyme A; Cytidine monophosphate; Cytidine triphosphate; Glycerol 3-phosphate; Glycerone phosphate; Hydrogen Ion; NADP; NADPH; PA(14:1(9Z)/16:1(11Z)); PG(14:1(9Z)/16:1(11Z)); PGP(14:1(9Z)/16:1(11Z)); Palmityl-CoA; Phosphate; Pyrophosphate; Water

References
PMID 8196651, PMID 7961476, PMID 15210723, PMID 7476212, PMID 8789261, PMID 9169874, PMID 11544256, PMID 8196765, PMID 24374639, PMID 7608137, PMID 1332308, PMID 8972579, PMID 8203164